Histidine metabolism in Francisella philomiragia subsp. philomiragia ATCC 25017
Subsystem of KBase model GCF_000019285.1, a genome-scale metabolic model of Francisella philomiragia subsp. philomiragia ATCC 25017. It holds 10 reactions and 8 genes.
The model file names no subsystems; reactions are grouped by the subsystem or pathway that their identifiers have in BiGG, VMH, KEGG or MetaCyc, so a group may be only a fragment of its pathway.

1. 5-Amino-2-oxopentanoate:2-oxoglutarate aminotransferase, EC 2.6.1.9
   2-Oxoglutarate + L-histidinol-phosphate ⇌ L-Glutamate + imidazole acetol-phosphate  (cytosol)
   Genes: FPHI_RS00315

2. 1-(5-phospho-D-ribosyl)-ATP:diphosphate phospho-alpha-D-ribosyl-transferase, EC 2.4.2.17
   ATP + PRPP → PPi + H+ + Phosphoribosyl-ATP  (cytosol)
   Genes: FPHI_RS00325

3. Phosphoribosyl-ATP pyrophosphohydrolase, EC 3.6.1.31
   H2O + Phosphoribosyl-ATP → PPi + 2 H+ + Phosphoribosyl-AMP  (cytosol)
   Genes: FPHI_RS00290

4. 1-(5-phospho-D-ribosyl)-AMP 1,6-hydrolase, EC 3.5.4.19
   H2O + Phosphoribosyl-AMP ⇌ phosphoribosylformiminoaicar-phosphate  (cytosol)
   Genes: FPHI_RS00290

5. N-(5'-Phospho-D-ribosylformimino)-5-amino-1- (5''-phospho-D-ribosyl)-4-imidazolecarboxamide ketol-isomerase, EC 5.3.1.16
   H+ + phosphoribosylformiminoaicar-phosphate ⇌ phosphoribulosylformimino-AICAR-phosphate  (cytosol)
   Genes: FPHI_RS00300

6. Imidazole-glycerol-3-phosphate synthase, EC 2.4.2.-, 4.1.3.-, 4.3.2.10
   L-Glutamine + phosphoribulosylformimino-AICAR-phosphate → L-Glutamate + 2 H+ + D-erythro-imidazol-glycerol-phosphate + AICAR  (cytosol)
   Genes: FPHI_RS00295 and FPHI_RS00305

7. D-erythro-1-(Imidazol-4-yl)glycerol 3-phosphate hydro-lyase, EC 4.2.1.19
   D-erythro-imidazol-glycerol-phosphate → H2O + imidazole acetol-phosphate  (cytosol)
   Genes: FPHI_RS00310

8. L-Histidinol-phosphate phosphohydrolase, EC 3.1.3.15
   H2O + L-histidinol-phosphate → Phosphate + L-Histidinol  (cytosol)
   Genes: FPHI_RS00310

9. L-Histidinol:NAD+ oxidoreductase, EC 1.1.1.23
   NAD + L-Histidinol ⇌ NADH + H+ + L-Histidinal  (cytosol)
   Genes: FPHI_RS00320

10. L-Histidinal:NAD+ oxidoreductase, EC 1.1.1.23
   H2O + NAD + L-Histidinal → NADH + 2 H+ + L-Histidine  (cytosol)
   Genes: FPHI_RS00320

Genes: FPHI_RS00315, FPHI_RS00325, FPHI_RS00310, FPHI_RS00320, FPHI_RS00290, FPHI_RS00300, FPHI_RS00295, FPHI_RS00305